One subsystem of v1 (niazchebuet/mazie_CH), a genome-scale metabolic model of Zea mays: 12 reactions and 12 genes.
The model file names no subsystems; reactions are grouped by the subsystem or pathway that their identifiers have in BiGG, VMH, KEGG or MetaCyc, so a group may be only a fragment of its pathway.

- Acrylamide ⇌ H2O + Acrylonitrile in the  Bundle sheath cytosol. acrylamide hydro-lyase, encoded by LOC542573 [GRMZM2G178517] or LOC542093 [GRMZM2G111225].
- Acrylamide ⇌ H2O + Acrylonitrile in the  Mesophyll cytosol. acrylamide hydro-lyase, encoded by LOC542573 [GRMZM2G178517] or LOC542093 [GRMZM2G111225].
- Oxygen + H+ + NADH + 2-Hydroxyphenylacetate → H2O + NAD + Homogentisate in the  Bundle sheath cytosol. rxn03750, encoded by LOC103646858 [GRMZM2G141383].
- H+ + NADH + Oxygen + 2-Hydroxyphenylacetate → H2O + NAD + Homogentisate in the  Bundle sheath plastid. rxn03750, encoded by LOC103646858 [GRMZM2G141383].
- Oxygen + H+ + NADH + 2-Hydroxyphenylacetate → H2O + NAD + Homogentisate in the  Mesophyll cytosol. rxn03750, encoded by LOC103646858 [GRMZM2G141383].
- NADH + H+ + Oxygen + 2-Hydroxyphenylacetate → H2O + NAD + Homogentisate in the  Mesophyll plastid. rxn03750, encoded by LOC103646858 [GRMZM2G141383].
- H+ + NADPH + Oxygen + Styrene ⇌ H2O + NADP + Styrene Oxide in the  Bundle sheath mitochondria. rxn06921, encoded by LOC103646858 [GRMZM2G141383].
- H+ + NADPH + Oxygen + Styrene ⇌ H2O + NADP + Styrene Oxide in the  Bundle sheath plastid. rxn06921, encoded by LOC103646858 [GRMZM2G141383].
- H+ + Oxygen + NADPH + Styrene ⇌ NADP + H2O + Styrene Oxide in the  Bundle Sheath Peroxisome. rxn06921, encoded by LOC103646858 [GRMZM2G141383].
- H+ + NADPH + Oxygen + Styrene ⇌ H2O + NADP + Styrene Oxide in the  Mesophyll mitochondria. rxn06921, encoded by LOC103646858 [GRMZM2G141383].
- H+ + NADPH + Oxygen + Styrene ⇌ H2O + NADP + Styrene Oxide in the  Mesophyll plastid. rxn06921, encoded by LOC103646858 [GRMZM2G141383].
- Ammonia + Acrylate ⇌ H2O + Acrylamide in the  Mesophyll plastid. AMID5, encoded by GRMZM2G443495 or LOC100273756 [GRMZM2G023023] or GRMZM2G443495 or LOC100273756 [GRMZM2G103825] or GRMZM2G443495 or LOC100283862 [GRMZM2G111309] or GRMZM2G443495 or LOC100281793 [GRMZM2G159542] or GRMZM2G443495 or LOC100279085 [GRMZM2G117614] or GRMZM2G443495 or LOC100280064 [GRMZM2G022192] or GRMZM2G443495 or LOC100273537 [GRMZM2G053466] or GRMZM2G443495 or LOC100384731 [GRMZM2G169087] or GRMZM2G443495 or LOC100285985 [GRMZM5G819320] or LOC100273756 [GRMZM2G023023] or LOC100273756 [GRMZM2G103825] or LOC100273756 [GRMZM2G023023] or LOC100283862 [GRMZM2G111309] or LOC100273756 [GRMZM2G023023] or LOC100281793 [GRMZM2G159542] or LOC100273756 [GRMZM2G023023] or LOC100279085 [GRMZM2G117614] or LOC100273756 [GRMZM2G023023] or LOC100280064 [GRMZM2G022192] or LOC100273756 [GRMZM2G023023] or LOC100273537 [GRMZM2G053466] or LOC100273756 [GRMZM2G023023] or LOC100384731 [GRMZM2G169087] or LOC100273756 [GRMZM2G023023] or LOC100285985 [GRMZM5G819320] or LOC100273756 [GRMZM2G103825] or LOC100283862 [GRMZM2G111309] or LOC100273756 [GRMZM2G103825] or LOC100281793 [GRMZM2G159542] or LOC100273756 [GRMZM2G103825] or LOC100279085 [GRMZM2G117614] or LOC100273756 [GRMZM2G103825] or LOC100280064 [GRMZM2G022192] or LOC100273756 [GRMZM2G103825] or LOC100273537 [GRMZM2G053466] or LOC100273756 [GRMZM2G103825] or LOC100384731 [GRMZM2G169087] or LOC100273756 [GRMZM2G103825] or LOC100285985 [GRMZM5G819320] or LOC100283862 [GRMZM2G111309] or LOC100281793 [GRMZM2G159542] or LOC100283862 [GRMZM2G111309] or LOC100279085 [GRMZM2G117614] or LOC100283862 [GRMZM2G111309] or LOC100280064 [GRMZM2G022192] or LOC100283862 [GRMZM2G111309] or LOC100273537 [GRMZM2G053466] or LOC100283862 [GRMZM2G111309] or LOC100384731 [GRMZM2G169087] or LOC100283862 [GRMZM2G111309] or LOC100285985 [GRMZM5G819320] or LOC100281793 [GRMZM2G159542] or LOC100279085 [GRMZM2G117614] or LOC100281793 [GRMZM2G159542] or LOC100280064 [GRMZM2G022192] or LOC100281793 [GRMZM2G159542] or LOC100273537 [GRMZM2G053466] or LOC100281793 [GRMZM2G159542] or LOC100384731 [GRMZM2G169087] or LOC100281793 [GRMZM2G159542] or LOC100285985 [GRMZM5G819320] or LOC100279085 [GRMZM2G117614] or LOC100280064 [GRMZM2G022192] or LOC100279085 [GRMZM2G117614] or LOC100273537 [GRMZM2G053466] or LOC100279085 [GRMZM2G117614] or LOC100384731 [GRMZM2G169087] or LOC100279085 [GRMZM2G117614] or LOC100285985 [GRMZM5G819320] or LOC100280064 [GRMZM2G022192] or LOC100273537 [GRMZM2G053466] or LOC100280064 [GRMZM2G022192] or LOC100384731 [GRMZM2G169087] or LOC100280064 [GRMZM2G022192] or LOC100285985 [GRMZM5G819320] or LOC100273537 [GRMZM2G053466] or LOC100384731 [GRMZM2G169087] or LOC100273537 [GRMZM2G053466] or LOC100285985 [GRMZM5G819320] or LOC100384731 [GRMZM2G169087] or LOC100285985 [GRMZM5G819320].

Genes: LOC542573, LOC542093, LOC103646858, GRMZM2G443495, LOC100273756, LOC100283862, LOC100281793, LOC100279085, LOC100280064, LOC100273537, LOC100384731, LOC100285985

Subsystem: Styrene degradation